One subsystem of AGORA2 Escherichia coli MS 116 1, a genome-scale metabolic model of Escherichia coli MS 116 1, version 2.01: 4 reactions and 2 genes.

- Coniferaldehyde + H2O + NADP+ <=> Ferulate + 2 H+ + NADPH in the cytosol. Coniferyl aldehyde:NADP oxidoreductase, encoded by HMPREF9541_RS01240 or WP_001299679.1.
- Coniferaldehyde + H2O + NAD+ <=> Ferulate + 2 H+ + NADH in the cytosol. Coniferyl aldehyde:NAD oxidoreductase, encoded by WP_001299679.1 or HMPREF9541_RS01240.
- H2O + NADP+ + Sinapaldehyde <=> 2 H+ + NADPH + Sinapate in the cytosol. sinapoyl aldehyde:NADP oxidoreductase, encoded by WP_001299679.1 or HMPREF9541_RS01240.
- H2O + NAD+ + Sinapaldehyde <=> 2 H+ + NADH + Sinapate in the cytosol. sinapoyl aldehyde:NAD oxidoreductase, encoded by HMPREF9541_RS01240 or WP_001299679.1.

Genes: HMPREF9541_RS01240, WP_001299679.1

Subsystem: Phenylpropanoid biosynthesis